SRR9220080.asm1 (Gibbons-Lab/2021_microbiome_course_data): Fatty acid activation
Organism: an organism or community that the file does not name
7 reactions and 6 genes.
The model file names no subsystems; reactions are grouped by the subsystem or pathway that their identifiers have in BiGG, VMH, KEGG or MetaCyc, so a group may be only a fragment of its pathway.

- ATP + CoA + Hexadecanoate (n-C16:0) -> AMP + Palmitoyl-CoA (n-C16:0CoA) + Diphosphate in the cytosol. Fatty acid  CoA ligase  hexadecanoate (EC 6.2.1.3), encoded by k141_16_290 or k141_16_352 or k141_16_473 or k141_55_1 or k141_76_99. Rhea 30751, 30752; KEGG R01280; MetaNetX MNXR99153.
- ATP + CoA + Hexadecenoate (n-C16:1) -> AMP + Hexadecenoyl-CoA (n-C16:1CoA) + Diphosphate in the cytosol. Fatty acid  CoA ligase  hexadecenoate, encoded by k141_16_290 or k141_16_352 or k141_16_473 or k141_55_1 or k141_76_99. MetaNetX MNXR99156.
- ATP + CoA + Octadecanoate (n-C18:0) -> AMP + Diphosphate + Stearoyl-CoA (n-C18:0CoA) in the cytosol. Fatty acid  CoA ligase  octadecanoate (EC 6.2.1.3), encoded by k141_16_290 or k141_16_352 or k141_16_473 or k141_55_1 or k141_76_99. Rhea 33615, 33616; MetaNetX MNXR99164.
- ATP + CoA + Octadecenoate (n-C18:1) -> AMP + Octadecenoyl-CoA (n-C18:1CoA) + Diphosphate in the cytosol. Fatty acid  CoA ligase  octadecenoate, encoded by k141_16_290 or k141_16_352 or k141_16_473 or k141_55_1 or k141_76_99 or k141_80_23. MetaNetX MNXR99168.
- ATP + CoA + Vaccenic acid -> AMP + Diphosphate + Vaccenyl coenzyme A in the cytosol. Fatty-acid--CoA ligase, encoded by k141_16_352 or k141_76_99. MetaNetX MNXR99170.
- ATP + CoA + Linoleic acid (all cis C18:2) n-6 -> AMP + Linoleic coenzyme A + Diphosphate in the cytosol. Linoleic acid:CoA ligase (AMP-forming) (EC 6.2.1.3), encoded by k141_16_290 or k141_16_352 or k141_16_473 or k141_55_1 or k141_76_99. Rhea 33651, 33652; MetaNetX MNXR99175.
- ATP + CoA + Octanoate (n-C8:0) -> AMP + Octanoyl-CoA (n-C8:0CoA) + Diphosphate in the cytosol. Fatty-acid--CoA ligase (octanoate) (EC 6.2.1.3), encoded by k141_16_290 or k141_16_352 or k141_16_473 or k141_55_1 or k141_76_99. Rhea 33631, 33632; MetaNetX MNXR99205.

Genes: k141_16_290, k141_16_352, k141_16_473, k141_55_1, k141_76_99, k141_80_23